AGORA2 Streptococcus salivarius PS4: Pyrimidine catabolism
Organism: Streptococcus salivarius PS4
11 reactions and 17 genes.

reaction | equation | compartment | EC | gene rule | PMID
ATP:2-deoxy-5-hydroxymethylcytidine-5-diphosphate phosphotransferase | 2-Deoxy-5-hydroxymethylcytidine-5-diphosphate + ATP <=> 2-Deoxy-5-hydroxymethylcytidine-5-triphosphate + ADP | cytosol | - | WP_002888470.1 | -
dCMP deaminase irreversible | dCMP + H2O + H+ => dUMP + Ammonium | cytosol | - | PS4_RS08220 | -
dCTP aminohydrolase (dUMP-forming) | dCTP + 2 H2O => dUMP + Ammonium + Diphosphate | cytosol | - | WP_004184113.1 or PS4_RS09295 or WP_002887943.1 | -
Deoxycytidine Deaminase | Deoxycytidine + H2O + H+ => Deoxyuridine + Ammonium | cytosol | 3.5.4.5 | (WP_004184113.1 or WP_002887943.1 or PS4_RS09295) or PS4_RS07240 | -
NAD dependent dihydoorotic acid dehydrogenase | (S)-dihydroorotate + NAD+ => H+ + NADH + Orotate | cytosol | - | 1157946.4.852_10.peg | -
DUTP Diphosphatase | dUTP + H2O => dUMP + H+ + Diphosphate | cytosol | 3.6.1.-, 3.6.1.23, 3.6.1.9 | (PS4_RS05465 or WP_002888708.1) or (WP_008535722.1 or PS4_RS04215) | -
5, 6-Dihydrouracil:NAD+ Oxidoreductase | 5,6-dihydrouracil + NAD+ => H+ + NADH + uracil | cytosol | 1.3.1.1 | PS4_RS07100 or WP_002888995.1 | -
Pyrimidine-Nucleoside Phosphorylase (Uracil) | phosphate + Uridine <=> alpha-D-Ribose 1-phosphate + uracil | cytosol | 2.4.2.2, 2.4.2.3 | (WP_004184117.1 or PS4_RS09305) or (PS4_RS04480 or PS4_RS09080) | -
pyrimidine nucleoside phosphorylase cytosine | cytosine + alpha-D-Ribose 1-phosphate <=> Cytidine + phosphate | cytosol | 2.4.2.2 | WP_004184117.1 or PS4_RS09305 | -
Cytidine Deaminase | Cytidine + H2O + H+ => Ammonium + Uridine | cytosol | 3.5.4.5 | (PS4_RS09295 or WP_002887943.1 or WP_004184113.1) or PS4_RS07240 | -
5, 6-Dihydrothymine:NAD+ Oxidoreductase | H+ + NADH + Thymine => 5,6-dihydrothymine + NAD+ | cytosol | 1.3.1.1 | WP_002888995.1 or PS4_RS07100 | -

Genes: WP_002888470.1, PS4_RS09295, WP_002887943.1, WP_004184113.1, PS4_RS07240, PS4_RS08220, 1157946.4.852_10.peg, PS4_RS05465, WP_002888708.1, WP_008535722.1, PS4_RS04215, WP_004184117.1, PS4_RS09305, PS4_RS04480, PS4_RS09080, PS4_RS07100, WP_002888995.1